One subsystem of Diaphorobacter-nitroreducens (paromita98/RECONSTRUCTION-OF-GENOME-SCALE-METABOLIC-MODEL), a genome-scale metabolic model of Diaphorobacter nitroreducens: 6 reactions and 5 genes.

- NAD + Isocitrate -> CO2 + NADH + 2-Oxoglutarate in the cytosol. Isocitrate:NAD+ oxidoreductase (decarboxylating) (EC 1.1.1.87, 1.1.1.286), encoded by NZ_CP016278_1_191633_190542 or NZ_CP016278_1_432161_431091.
- H2O + NAD + Saccharopine <-> H+ + NADH + 2-Oxoglutarate + L-Lysine in the cytosol. N6-(L-1,3-Dicarboxypropyl)-L-lysine:NAD+ oxidoreductase (L-lysine-forming) (EC 1.5.1.7), encoded by NZ_CP016278_1_1077832_1076774.
- 2-Oxoglutarate + L-2-Aminoadipate <-> L-Glutamate + 2-Oxoadipate in the cytosol. L-2-Aminoadipate:2-oxoglutarate aminotransferase (EC 2.6.1.39), encoded by NZ_CP016278_1_255933_257099 or NZ_CP016278_1_3660834_3659749.
- NAD + Homoisocitrate -> CO2 + NADH + 2-Oxoadipate in the cytosol. (1R,2S)-1-hydroxybutane-1,2,4-tricarboxylate:NAD+ oxidoreductase (decarboxylating) (EC 1.1.1.87, 1.1.1.286), encoded by NZ_CP016278_1_191633_190542 or NZ_CP016278_1_432161_431091.
- NAD + D-threo-Isocitric acid -> CO2 + NADH + 2-Oxoglutarate in the cytosol. Isocitrate:NAD+ oxidoreductase (decarboxylating) (EC 1.1.1.87, 1.1.1.286), encoded by NZ_CP016278_1_191633_190542 or NZ_CP016278_1_432161_431091.
- NAD + D-erythro-Isocitric acid -> CO2 + NADH + 2-Oxoglutarate in the cytosol. Isocitrate:NAD+ oxidoreductase (decarboxylating) (EC 1.1.1.87, 1.1.1.286), encoded by NZ_CP016278_1_191633_190542 or NZ_CP016278_1_432161_431091.

Genes: NZ_CP016278_1_191633_190542, NZ_CP016278_1_432161_431091, NZ_CP016278_1_1077832_1076774, NZ_CP016278_1_255933_257099, NZ_CP016278_1_3660834_3659749

Subsystem: L-lysine biosynthesis IV